One subsystem of iMM904 (cselig/COBRApy_tools), a genome-scale metabolic model of Saccharomyces cerevisiae S288C: 21 reactions and 14 genes.

1. acyl carrier protein synthase mitochondrial, EC 3, 3.6.1.-
   CoA + H2O => 2 H + Pantetheine 4 phosphate + Adenosine 3 5 bisphosphate  (mitochondria)
   Genes: PPT2

2. panthetheine phosphate adenylyltransferase, EC 2.7.7.3
   ATP + H + Pantetheine 4 phosphate => Dephospho CoA + Diphosphate  (mitochondria)

3. dephospho CoA kinase mitochondrial, EC 2.7.1.24
   ATP + Dephospho CoA => ADP + CoA + H  (mitochondria)

4. adenosylmethionine 8 amino 7 oxononanoate transaminase, EC 2.6.1.62
   8 Amino 7 oxononanoate + S Adenosyl L methionine <=> S Adenosyl 4 methylthio 2 oxobutanoate + 7 8 Diaminononanoate  (cytosol)
   Genes: BIO3

5. dethiobiotin synthase, EC 6.3.3.3
   ATP + CO2 + 7 8 Diaminononanoate <=> ADP + Dethiobiotin + 3 H + Phosphate  (cytosol)
   Genes: BIO4

6. biotin synthase, EC 2.8.1.6
   Dethiobiotin + Sulfur S <=> Biotin + 2 H  (cytosol)
   Genes: BIO2

7. biotin acetyl CoA carboxylase ligase, EC 6.3.4.15
   ATP + Biotin + H => Biotinyl 5 AMP + Diphosphate  (cytosol)
   Genes: BPL1

8. CoA hydrolase peroxisomal, EC 3, 3.6.1.-
   CoA + H2O => 2 H + Pantetheine 4 phosphate + Adenosine 3 5 bisphosphate  (peroxisome)
   Genes: PCD1

9. 2 dehydropantoate 2 reductase mitochondrial, EC 1.1.1.169
   2 Dehydropantoate + H + Nicotinamide adenine dinucleotide phosphate reduced => NADP+ + R Pantoate  (mitochondria)
   Genes: ILV5

10. 3 methyl 2 oxobutanoate hydroxymethyltransferase, EC 2.1.2.11
   3 Methyl 2 oxobutanoate + H2O + 5 10 Methylenetetrahydrofolate => 2 Dehydropantoate + 5 6 7 8 Tetrahydrofolate  (cytosol)
   Genes: ECM31

11. 2 dehydropantoate 2 reductase, EC 1.1.1.169
   2 Dehydropantoate + H + Nicotinamide adenine dinucleotide phosphate reduced => NADP+ + R Pantoate  (cytosol)
   Genes: PAN5

12. pantothenate synthase, EC 6.3.2.1
   beta Alanine + ATP + R Pantoate => AMP + H + R Pantothenate + Diphosphate  (cytosol)
   Genes: PAN6

13. pantothenate kinase, EC 2.7.1.33
   ATP + R Pantothenate => D 4 Phosphopantothenate + ADP + H  (cytosol)
   Genes: CAB1

14. phosphopantothenate cysteine ligase, EC 6.3.2.5
   D 4 Phosphopantothenate + CTP + L Cysteine => N R 4 Phosphopantothenoyl L cysteine + CMP + H + Diphosphate  (cytosol)

15. phosphopantothenoylcysteine decarboxylase, EC 4.1.1.36
   N R 4 Phosphopantothenoyl L cysteine + H => CO2 + Pantetheine 4 phosphate  (cytosol)

16. pantetheine phosphate adenylyltransferase, EC 2.7.7.3
   ATP + H + Pantetheine 4 phosphate => Dephospho CoA + Diphosphate  (cytosol)

17. dephospho CoA kinase, EC 2.7.1.24
   ATP + Dephospho CoA => ADP + CoA + H  (cytosol)

18. poylamine oxidase, EC 1.5.3.11
   N1 Acetylspermine + H2O + O2 => N1 Acetylspermidine + 3 Aminopropanal + Hydrogen peroxide  (cytosol)
   Genes: FMS1

19. polyamine oxidase, EC 1.5.3.11
   N1 Acetylspermidine + H2O + O2 => 3 Aminopropanal + N Acetylputrescine + Hydrogen peroxide  (cytosol)
   Genes: FMS1

20. aldehyde dehydrogenase 3 aminopropanal NAD, EC 1.2.1.39
   3 Aminopropanal + H2O + NAD+ => beta Alanine + 2 H + Nicotinamide adenine dinucleotide reduced  (cytosol)
   Genes: ALD2 or ALD3

21. poylamine oxidase, EC 1.5.3.11
   H2O + O2 + Spermine => 3 Aminopropanal + Hydrogen peroxide + Spermidine  (cytosol)
   Genes: FMS1

Subsystem: Pantothenate and CoA Biosynthesis